One subsystem of 2775506928_genes (wtscott31/megasphaera-mjr8396c-gem), a genome-scale metabolic model of Megasphaera sp. MJR8396C: 40 reactions and 12 genes.

1. 2-phospho-D-glycerate hydro-lyase (phosphoenolpyruvate-forming), EC 4.2.1.11
   2-Phospho-D-glycerate <-> H2O + Phosphoenolpyruvate  (cytosol)
   Genes: 2776381439

2. ATP:pyruvate 2-O-phosphotransferase, EC 2.7.1.40
   H+ + ADP + Phosphoenolpyruvate -> Pyruvate + ATP  (cytosol)
   Genes: 2776382082

3. ATP:pyruvate,water phosphotransferase, EC 2.7.9.2
   H2O + Pyruvate + ATP -> Phosphate + 3 H+ + AMP + Phosphoenolpyruvate  (cytosol)
   Genes: 2776382323

4. GTP:pyruvate 2-O-phosphotransferase, EC 2.7.1.40
   H+ + Phosphoenolpyruvate + GDP -> Pyruvate + GTP  (cytosol)
   Genes: 2776382082

5. CTP:pyruvate 2-O-phosphotransferase, EC 2.7.1.40
   H+ + Phosphoenolpyruvate + CDP -> Pyruvate + CTP  (cytosol)
   Genes: 2776382082

6. CTP:D-fructose-6-phosphate 1-phosphotransferase, EC 2.7.1.11
   CTP + D-fructose-6-phosphate -> H+ + CDP + D-fructose-1,6-bisphosphate  (cytosol)
   Genes: 2776382220

7. D-Fructose-1,6-bisphosphate 1-phosphohydrolase, EC 3.1.3.11
   H2O + D-fructose-1,6-bisphosphate -> Phosphate + D-fructose-6-phosphate  (cytosol)
   Genes: 2776382000 or 2776383331

8. ATP:D-fructose-6-phosphate 1-phosphotransferase, EC 2.7.1.11
   ATP + D-fructose-6-phosphate -> H+ + ADP + D-fructose-1,6-bisphosphate  (cytosol)
   Genes: 2776382220

9. D-fructose-1,6-bisphosphate D-glyceraldehyde-3-phosphate-lyase (glycerone-phosphate-forming), EC 4.1.2.13
   D-fructose-1,6-bisphosphate <-> Glyceraldehyde3-phosphate + Glycerone-phosphate  (cytosol)
   Genes: 2776382241 or 2776382629

10. D-glyceraldehyde-3-phosphate aldose-ketose-isomerase, EC 5.3.1.1
   Glyceraldehyde3-phosphate <-> Glycerone-phosphate  (cytosol)
   Genes: 2776381350

11. Sedoheptulose 1,7-bisphosphate D-glyceraldehyde-3-phosphate-lyase, EC 4.1.2.13
   Sedoheptulose 1,7-bisphosphate <-> Glycerone-phosphate + D-Erythrose4-phosphate  (cytosol)
   Genes: 2776382241 or 2776382629

12. D-Fructose 1-phosphate D-glyceraldehyde-3-phosphate-lyase, EC 4.1.2.13
   D-fructose-1-phosphate <-> Glycerone-phosphate + D-Glyceraldehyde  (cytosol)
   Genes: 2776382241 or 2776382629

13. beta-D-fructose-1,6-bisphosphate D-glyceraldehyde-3-phosphate-lyase (glycerone-phosphate-forming), EC 4.1.2.13
   1,6-di-O-phosphonato-beta-D-fructofuranose <-> Glyceraldehyde3-phosphate + Glycerone-phosphate  (cytosol)
   Genes: 2776382241 or 2776382629

14. D-Glyceraldehyde-3-phosphate:NAD+ oxidoreductase(phosphorylating), EC 1.2.1.12
   Phosphate + NAD + Glyceraldehyde3-phosphate <-> H+ + NADH + 1,3-Bisphospho-D-glycerate  (cytosol)
   Genes: 2776381346

15. ATP:3-phospho-D-glycerate 1-phosphotransferase, EC 2.7.2.3
   ATP + 3-Phosphoglycerate <-> ADP + 1,3-Bisphospho-D-glycerate  (cytosol)
   Genes: 2776381349

16. 3-phospho-D-glycerate 1,2-phosphomutase, EC 5.4.2.11
   H+ + 1,3-Bisphospho-D-glycerate -> DPG  (cytosol)

17. 2,3-bisphospho-D-glycerate 2-phosphohydrolase, EC 5.4.2.11
   H2O + DPG -> Phosphate + 2 H+ + 3-Phosphoglycerate  (cytosol)

18. 2-Phospho-D-glycerate 2,3-phosphomutase, EC 5.4.2.12
   2-Phospho-D-glycerate <-> 3-Phosphoglycerate  (cytosol)
   Genes: 2776381347

19. UTP:D-fructose-6-phosphate 1-phosphotransferase, EC 2.7.1.11
   UTP + D-fructose-6-phosphate -> H+ + UDP + D-fructose-1,6-bisphosphate  (cytosol)
   Genes: 2776382220

20. ITP:D-fructose-6-phosphate 1-phosphotransferase, EC 2.7.1.11
   ITP + D-fructose-6-phosphate -> H+ + IDP + D-fructose-1,6-bisphosphate  (cytosol)
   Genes: 2776382220

21. ITP:pyruvate 2-O-phosphotransferase, EC 2.7.1.40
   H+ + Phosphoenolpyruvate + IDP -> Pyruvate + ITP  (cytosol)
   Genes: 2776382082

22. ITP:Sedoheptulose 7-phosphate 1-phosphotransferase, EC 2.7.1.11
   ITP + Sedoheptulose7-phosphate -> H+ + IDP + Sedoheptulose 1,7-bisphosphate  (cytosol)
   Genes: 2776382220

23. ITP:D-Tagatose 6-phosphate 1-phosphotransferase, EC 2.7.1.11
   ITP + D-Tagatose 6-phosphate -> H+ + IDP + D-Tagatose 1,6-biphosphate  (cytosol)
   Genes: 2776382220

24. ITP:D-fructose-6-phosphate 1-phosphotransferase, EC 2.7.1.11
   ITP + 6-O-phosphonato-beta-D-fructofuranose -> H+ + IDP + 1,6-di-O-phosphonato-beta-D-fructofuranose  (cytosol)
   Genes: 2776382220

25. beta-D-Fructose 1,6-bisphosphate 1-phosphohydrolase, EC 3.1.3.11
   H2O + 1,6-di-O-phosphonato-beta-D-fructofuranose -> Phosphate + 6-O-phosphonato-beta-D-fructofuranose  (cytosol)
   Genes: 2776382000 or 2776383331

26. CTP:D-fructose-6-phosphate 1-phosphotransferase, EC 2.7.1.11
   CTP + 6-O-phosphonato-beta-D-fructofuranose -> H+ + CDP + 1,6-di-O-phosphonato-beta-D-fructofuranose  (cytosol)
   Genes: 2776382220

27. Fructose-bisphosphatase, EC 3.1.3.11
   H2O + 1,6-di-O-phosphonato-beta-D-fructofuranose -> Phosphate + D-fructose-6-phosphate  (cytosol)
   Genes: 2776382000 or 2776383331

28. UTP:D-fructose-6-phosphate 1-phosphotransferase, EC 2.7.1.11
   UTP + 6-O-phosphonato-beta-D-fructofuranose -> H+ + UDP + 1,6-di-O-phosphonato-beta-D-fructofuranose  (cytosol)
   Genes: 2776382220

29. ATP:D-fructose-6-phosphate 1-phosphotransferase, EC 2.7.1.11
   ATP + 6-O-phosphonato-beta-D-fructofuranose -> H+ + ADP + 1,6-di-O-phosphonato-beta-D-fructofuranose  (cytosol)
   Genes: 2776382220

30. CTP:Sedoheptulose 7-phosphate 1-phosphotransferase, EC 2.7.1.11
   CTP + Sedoheptulose7-phosphate -> H+ + CDP + Sedoheptulose 1,7-bisphosphate  (cytosol)
   Genes: 2776382220

31. CTP:D-Tagatose 6-phosphate 1-phosphotransferase, EC 2.7.1.11
   CTP + D-Tagatose 6-phosphate -> H+ + CDP + D-Tagatose 1,6-biphosphate  (cytosol)
   Genes: 2776382220

32. UTP:pyruvate 2-O-phosphotransferase, EC 2.7.1.40
   H+ + UDP + Phosphoenolpyruvate -> Pyruvate + UTP  (cytosol)
   Genes: 2776382082

33. UTP:Sedoheptulose 7-phosphate 1-phosphotransferase, EC 2.7.1.11
   UTP + Sedoheptulose7-phosphate -> H+ + UDP + Sedoheptulose 1,7-bisphosphate  (cytosol)
   Genes: 2776382220

34. UTP:D-Tagatose 6-phosphate 1-phosphotransferase, EC 2.7.1.11
   UTP + D-Tagatose 6-phosphate -> H+ + UDP + D-Tagatose 1,6-biphosphate  (cytosol)
   Genes: 2776382220

35. dATP:pyruvate 2-O-phosphotransferase, EC 2.7.1.40
   H+ + Phosphoenolpyruvate + dADP -> Pyruvate + dATP  (cytosol)
   Genes: 2776382082

36. dGTP:pyruvate 2-O-phosphotransferase, EC 2.7.1.40
   H+ + Phosphoenolpyruvate + dGDP -> Pyruvate + dGTP  (cytosol)
   Genes: 2776382082

37. NTP:pyruvate O2-phosphotransferase, EC 2.7.1.40
   H+ + Phosphoenolpyruvate + NDP -> Pyruvate + NTP  (cytosol)
   Genes: 2776382082

38. ATP:Sedoheptulose 7-phosphate 1-phosphotransferase, EC 2.7.1.11
   ATP + Sedoheptulose7-phosphate -> H+ + ADP + Sedoheptulose 1,7-bisphosphate  (cytosol)
   Genes: 2776382220

39. ATP:D-tagatose-6-phosphate 1-phosphotransferase, EC 2.7.1.11
   ATP + D-Tagatose 6-phosphate -> H+ + ADP + D-Tagatose 1,6-biphosphate  (cytosol)
   Genes: 2776382220

40. 3-Phospho-D-erythronate hydro-lyase, EC 4.2.1.11
   3-Phospho-D-erythronate <-> H2O + Phosphoenol-4-deoxy-3-tetrulosonate  (cytosol)
   Genes: 2776381439

Genes: 2776382323, 2776382082, 2776381439, 2776382220, 2776382000, 2776383331, 2776381350, 2776381346, 2776382241, 2776382629, 2776381349, 2776381347

Subsystem: glycolysis II (from fructose 6-phosphate)